One subsystem of GCF_027695885.1 (pascalaldo/bigg_models_data), a genome-scale metabolic model of an organism or community that the file does not name: 29 reactions and 20 genes.
The model file names no subsystems; reactions are grouped by the subsystem or pathway that their identifiers have in BiGG, VMH, KEGG or MetaCyc, so a group may be only a fragment of its pathway.

- Calcium [cytosol] + Sodium [periplasm] <-> Calcium [periplasm] + Sodium [cytosol]. Calcium / sodium antiporter (1:1), encoded by CLOINNGCF_027695885_09355.
- Cadmium [periplasm] -> Cadmium [cytosol]. Cadmium (+2) transport in via permease (no H+), encoded by CLOINNGCF_027695885_04090.
- Coprogen unloaded (no Fe(III)) + Iron (Fe3+) -> Coprogen in the extracellular space. Coprogen Fe-loading reaction (spontaneaous), spontaneous (no gene).
- ATP [cytosol] + Fe2+ [periplasm] + H2O [cytosol] -> ADP [cytosol] + Fe2+ [cytosol] + H+ [cytosol] + Phosphate [cytosol]. Iron (II) transport via ABC system (periplasm), encoded by CLOINNGCF_027695885_03675 or CLOINNGCF_027695885_10415.
- Fe2+ [periplasm] -> Fe2+ [cytosol]. Iron (+2) transport in via permease (no H+), encoded by CLOINNGCF_027695885_04090.
- 2 Citrate + Iron (Fe3+) -> Fe(III)dicitrate in the extracellular space. Dicitrate Fe(III) binding (spontaneous), spontaneous (no gene).
- 4 Fe2+ + 4 H+ + O2 -> 4 Iron (Fe3+) + 2 H2O in the periplasm. Ferroxidase (EC 1.16.3.1), no gene assigned.
- ATP [cytosol] + Iron (Fe3+) [periplasm] + H2O [cytosol] -> ADP [cytosol] + Iron (Fe3+) [cytosol] + H+ [cytosol] + Phosphate [cytosol]. Iron (III) transport via ABC system (periplasm to cytoplasm) (EC 3.6.3.30), encoded by CLOINNGCF_027695885_21565.
- Hydrogen sulfide + 2 O2 -> 2 H+ + Sulfate in the cytosol. Hydrogen sulfide oxidation, spontaneous (no gene).
- ATP [cytosol] + H2O [cytosol] + Potassium [periplasm] -> ADP [cytosol] + H+ [cytosol] + Potassium [cytosol] + Phosphate [cytosol]. Potassium ABC transporter (periplasm) (EC 3.6.3.10, 3.6.3.12), encoded by CLOINNGCF_027695885_12290 or CLOINNGCF_027695885_12825 or (CLOINNGCF_027695885_12825 and CLOINNGCF_027695885_12830).
- ATP [cytosol] + H2O [cytosol] + Magnesium [periplasm] -> ADP [cytosol] + H+ [cytosol] + Magnesium [cytosol] + Phosphate [cytosol]. Magnesium (Mg+2) ABC transporter (ubtake, periplasm) (EC 3.6.3.2), encoded by CLOINNGCF_027695885_22115.
- Manganese [periplasm] -> Manganese [cytosol]. Manganese transport in via permease (no H+), encoded by CLOINNGCF_027695885_04090.
- ATP [cytosol] + H2O [cytosol] + Manganese [periplasm] -> ADP [cytosol] + H+ [cytosol] + Manganese [cytosol] + Phosphate [cytosol]. Manganese Mn2 transport via ABC system periplasm (EC 3.6.3.35), encoded by CLOINNGCF_027695885_09530.
- Ammonium [periplasm] <-> Ammonium [cytosol]. Ammonia reversible transport (periplasm), spontaneous (no gene).
- ATP [cytosol] + H2O [cytosol] + Nickel [periplasm] -> ADP [cytosol] + H+ [cytosol] + Nickel [cytosol] + Phosphate [cytosol]. Nickel transport via ABC system (uptake, periplasm) (EC 3.6.3.24), encoded by CLOINNGCF_027695885_05380 or CLOINNGCF_027695885_20965.
- O2 [periplasm] <-> O2 [cytosol]. O2 transport via diffusion (periplasm), spontaneous (no gene).
- ATP [cytosol] + H2O [cytosol] + Phosphate [periplasm] -> ADP [cytosol] + H+ [cytosol] + 2 Phosphate [cytosol]. Phosphate transport via ABC system (uptake, periplasm) (EC 3.6.3.27), encoded by CLOINNGCF_027695885_13980.
- ATP [cytosol] + H2O [cytosol] + Selenate [periplasm] -> ADP [cytosol] + H+ [cytosol] + Phosphate [cytosol] + Selenate [cytosol]. Selenatenate transport via ABC system (periplasm), encoded by CLOINNGCF_027695885_09025 or CLOINNGCF_027695885_14540 or CLOINNGCF_027695885_15735.
- Menaquinol 8 + Selenate -> H2O + Menaquinone 8 + Selenite in the cytosol. Selenate reductase, encoded by CLOINNGCF_027695885_18080.
- 2 H+ [periplasm] + Selenate [periplasm] -> 2 H+ [cytosol] + Selenate [cytosol]. Selenate transport via proton symport (periplasm), encoded by CLOINNGCF_027695885_14540.
- 2 Chloride [cytosol] + H+ [periplasm] -> 2 Chloride [periplasm] + H+ [cytosol]. Chloride transport out via proton antiport (2:1) (periplasm), encoded by CLOINNGCF_027695885_09390.
- Chloride [periplasm] -> Chloride [cytosol]. Chloride ion transport in via diffusion (periplasm), no gene assigned.
- ATP [cytosol] + Co2+ [cytosol] + H2O [cytosol] -> ADP [cytosol] + Co2+ [periplasm] + H+ [cytosol] + Phosphate [cytosol]. Cobalt (Co+2) ABC transporter (periplasm), encoded by CLOINNGCF_027695885_05380.
- Co2+ [periplasm] -> Co2+ [cytosol]. Cobalt transport in via permease (no H+), encoded by CLOINNGCF_027695885_04090.
- ATP [cytosol] + Co2+ [periplasm] + H2O [cytosol] -> ADP [cytosol] + Co2+ [cytosol] + H+ [cytosol] + Phosphate [cytosol]. Cobalt II transport via ABC system periplasm I, encoded by CLOINNGCF_027695885_05380.
- ATP [cytosol] + H2O [cytosol] + Zinc [cytosol] -> ADP [cytosol] + H+ [cytosol] + Phosphate [cytosol] + Zinc [periplasm]. Zinc (Zn+2) ABC transporter, efflux (periplasm) (EC 3.6.3.5), encoded by CLOINNGCF_027695885_10325.
- Zinc [periplasm] -> Zinc [cytosol]. Zinc transport in via permease (no H+), encoded by CLOINNGCF_027695885_04090.
- ATP [cytosol] + H2O [cytosol] + Zinc [periplasm] -> ADP [cytosol] + H+ [cytosol] + Phosphate [cytosol] + Zinc [cytosol]. Zinc (Zn+2) transport via ABC system (periplasm) (EC 3.6.3.5), encoded by CLOINNGCF_027695885_04235 or CLOINNGCF_027695885_09530 or CLOINNGCF_027695885_20965.
Boundary reactions, extracellular space, both ways: Selenite.

Subsystem: Inorganic Ion Transport and Metabolism